One subsystem of KBase model GCF_000185885.1, a genome-scale metabolic model of Staphylococcus pseudintermedius HKU10-03: 11 reactions and 13 genes.
The model file names no subsystems; reactions are grouped by the subsystem or pathway that their identifiers have in BiGG, VMH, KEGG or MetaCyc, so a group may be only a fragment of its pathway.

1. (S)-lactaldehyde:NAD+ oxidoreductase, EC 1.2.1.-, 1.2.1.21, 1.2.1.22
   H2O + NAD + L-Lactaldehyde <-> NADH + 2 H+ + L-Lactate  (cytosol)
   Genes: SPSINT_RS10605
   KEGG R01446

2. (S)-Lactate:ferricytochrome-c 2-oxidoreductase, EC 1.1.2.3
   2 Cytochrome c3+ + L-Lactate <-> Pyruvate + 2 H+ + 2 Cytochrome c2+  (cytosol)
   Genes: SPSINT_RS07685 and SPSINT_RS11885 and SPSINT_RS10475
   KEGG R00196

3. (R)-Lactate:ferricytochrome-c 2-oxidoreductase, EC 1.1.2.4
   2 Cytochrome c3+ + D-Lactate <-> Pyruvate + 2 H+ + 2 Cytochrome c2+  (cytosol)
   Genes: SPSINT_RS02725
   KEGG R00197

4. (R)-Lactate:NAD+ oxidoreductase, EC 1.1.1.28
   NAD + D-Lactate <-> NADH + Pyruvate + H+  (cytosol)
   Genes: SPSINT_RS02725
   KEGG R00704

5. ATP:pyruvate,phosphate phosphotransferase, EC 2.7.9.1
   ATP + Phosphate + Pyruvate <-> PPi + AMP + Phosphoenolpyruvate + 2 H+  (cytosol)
   Genes: SPSINT_RS00500
   KEGG R00206

6. Acetyl-CoA:formate C-acetyltransferase, EC 2.3.1.54
   Acetyl-CoA + Formate <-> CoA + Pyruvate  (cytosol)
   Genes: SPSINT_RS10655 or SPSINT_RS10650
   KEGG R00212

7. Acetyl phosphate phosphohydrolase, EC 3.6.1.7
   H2O + Acetylphosphate -> Phosphate + Acetate + H+  (cytosol)
   Genes: SPSINT_RS05650
   KEGG R00317

8. (R)-S-Lactoylglutathione hydrolase, EC 3.1.2.6
   H2O + (R)-S-Lactoylglutathione -> GSH + H+ + D-Lactate  (cytosol)
   Genes: SPSINT_RS06590
   KEGG R01736

9. acetyl-CoA:glyoxylate C-acetyltransferase (thioester-hydrolysing, carboxymethyl-forming), EC 2.3.3.9, 4.1.3.2
   H2O + Acetyl-CoA + Glyoxalate -> CoA + H+ + L-Malate  (cytosol)
   KEGG R00472

10. (S)-Malate:(acceptor) oxidoreductase, EC 1.1.5.4
   FAD + H+ + L-Malate <-> Oxaloacetate + FADH2  (cytosol)
   Genes: SPSINT_RS10360 and SPSINT_RS11660
   KEGG R01257

11. (S)-Malate:NADP+ oxidoreductase(oxaloacetate-decarboxylating), EC 1.1.1.40
   NADP + L-Malate -> NADPH + CO2 + Pyruvate  (cytosol)
   Genes: SPSINT_RS07330
   KEGG R00216

Genes: SPSINT_RS10360, SPSINT_RS11660, SPSINT_RS02725, SPSINT_RS07685, SPSINT_RS11885, SPSINT_RS10475, SPSINT_RS10605, SPSINT_RS00500, SPSINT_RS05650, SPSINT_RS07330, SPSINT_RS06590, SPSINT_RS10655, SPSINT_RS10650

Subsystem: Pyruvate metabolism